Retinol metabolism in Mycobacterium avium (strain 104)
Subsystem of Path2Models BMID000000140977, a genome-scale metabolic model of Mycobacterium avium (strain 104). It holds 3 reactions and 14 genes.
The model assigns no subsystems; reactions are grouped by the KEGG pathway of their KEGG reaction, so a group may be only a fragment of its pathway. Arrows are two-way because the pipeline did not curate directions.

1. retinol:NAD+ oxidoreductase (MNXR4592_i), EC 1.1.1.1, 1.1.1.105
   H(+) + NADH(2-) + retinal <-> all-trans-retinol + NAD(+)  (intracellular)
   Genes: MAV_0705 or MAV_1614 or MAV_1943 or MAV_2646 or MAV_2812 or MAV_2857 or MAV_4101 or MAV_5022 or MAV_5214

2. retinol: NADP+ oxidoreductase (MNXR4593_i), EC 1.1.1.-, 1.1.1.105, 1.1.1.300
   H(+) + retinal + NADPH <-> all-trans-retinol + NADP(+)  (intracellular)
   Genes: MAV_0705 or MAV_1614 or MAV_1943 or MAV_2646 or MAV_2812 or MAV_2857 or MAV_4101 or MAV_5022 or MAV_5214 or MetaCyc_GH3Y_1829_MONOMER or MetaCyc_GH3Y_1968_MONOMER or MetaCyc_GH3Y_2671_MONOMER

3. retinyl-palmitate palmitohydrolase (MNXR6164_i), EC 3.1.1.-, 3.1.1.1, 3.1.1.13, 3.1.1.21, 3.1.1.3, 3.1.1.64
   H2O + all-trans-retinyl palmitate <-> H(+) + palmitate + all-trans-retinol  (intracellular)
   Genes: MetaCyc_GH3Y_1225_MONOMER or MetaCyc_GH3Y_1709_MONOMER

Genes: MAV_0705, MAV_1614, MAV_1943, MAV_2646, MAV_2812, MAV_2857, MAV_4101, MAV_5022, MAV_5214, MetaCyc_GH3Y_1829_MONOMER, MetaCyc_GH3Y_1968_MONOMER, MetaCyc_GH3Y_2671_MONOMER, MetaCyc_GH3Y_1225_MONOMER, MetaCyc_GH3Y_1709_MONOMER